GCF_902166105.1 (pascalaldo/bigg_models_data): Transport, extracellular
Organism: an organism or community that the file does not name
29 reactions and 51 genes.
The model file names no subsystems; reactions are grouped by the subsystem or pathway that their identifiers have in BiGG, VMH, KEGG or MetaCyc, so a group may be only a fragment of its pathway.

- Acetaldehyde [extracellular space] <-> Acetaldehyde [cytosol]. Acetaldehyde reversible transport, spontaneous (no gene). MetaNetX MNXR95212.
- N-Acetyl-D-mannosamine [extracellular space] + Phosphoenolpyruvate [cytosol] -> N-Acetyl-D-mannosamine 6-phosphate [cytosol] + Pyruvate [cytosol]. N-acetyl-D-mannosamine transport via PTS, encoded by CLOINNGCF_902166105_12855 or (CLOINNGCF_902166105_05580 and CLOINNGCF_902166105_12265). MetaNetX MNXR95275.
- L-Alanine [extracellular space] + H+ [extracellular space] -> L-Alanine [cytosol] + H+ [cytosol]. L alanine reversible transport via proton symport, encoded by CLOINNGCF_902166105_06580 or CLOINNGCF_902166105_15130. Rhea 29443, 29444; MetaNetX MNXR95704.
- L-Alanine [extracellular space] + Sodium [extracellular space] -> L-Alanine [cytosol] + Sodium [cytosol]. Alanine-Sodium symporter, encoded by CLOINNGCF_902166105_06580 or CLOINNGCF_902166105_15130. Rhea 29283, 29284; MetaNetX MNXR95692.
- Biotin [extracellular space] + H+ [extracellular space] -> Biotin [cytosol] + H+ [cytosol]. Biotin uptake, encoded by CLOINNGCF_902166105_12105. MetaNetX MNXR96334.
- Benzoate [extracellular space] <-> Benzoate [cytosol]. Benzoate transport (diffusion), spontaneous (no gene). Rhea 32811, 32812; MetaNetX MNXR96370.
- CO2 [extracellular space] <-> CO2 [cytosol]. CO2 transporter via diffusion, spontaneous (no gene). MetaNetX MNXR96810.
- Deoxycytidine [extracellular space] + H+ [extracellular space] -> Deoxycytidine [cytosol] + H+ [cytosol]. Deoxycytidine transport in via proton symport, no gene assigned. Rhea 29975, 29976; MetaNetX MNXR97209.
- ATP [cytosol] + Deoxyribose [extracellular space] + H2O [cytosol] -> ADP [cytosol] + Deoxyribose [cytosol] + H+ [cytosol] + Phosphate [cytosol]. Deoxyribose transport via ABC system, encoded by CLOINNGCF_902166105_01455 and CLOINNGCF_902166105_11585. MetaNetX MNXR97782.
- Fe2+ [extracellular space] -> Fe2+ [cytosol]. Iron  II  transport, encoded by CLOINNGCF_902166105_12500 or CLOINNGCF_902166105_12505 or CLOINNGCF_902166105_12885 or CLOINNGCF_902166105_12890 or CLOINNGCF_902166105_12895 or CLOINNGCF_902166105_15115 or CLOINNGCF_902166105_16830 or CLOINNGCF_902166105_23050 or CLOINNGCF_902166105_23735. Rhea 28486, 28487; MetaNetX MNXR99505.
- D-Fructose [extracellular space] + Phosphoenolpyruvate [cytosol] -> D-Fructose 6-phosphate [cytosol] + Pyruvate [cytosol]. Fructose transport via PEP:Pyr PTS (f6p generating), encoded by CLOINNGCF_902166105_18855 or (CLOINNGCF_902166105_03870 and CLOINNGCF_902166105_03875) or (CLOINNGCF_902166105_11515 and CLOINNGCF_902166105_11520) or (CLOINNGCF_902166105_04500 and CLOINNGCF_902166105_06805 and CLOINNGCF_902166105_10185) or (CLOINNGCF_902166105_05240 and CLOINNGCF_902166105_05245 and CLOINNGCF_902166105_16785) or (CLOINNGCF_902166105_03160 and CLOINNGCF_902166105_04155 and CLOINNGCF_902166105_13850 and CLOINNGCF_902166105_22000) or (CLOINNGCF_902166105_04240 and CLOINNGCF_902166105_05905 and CLOINNGCF_902166105_14405 and CLOINNGCF_902166105_19625) or (CLOINNGCF_902166105_12770 and CLOINNGCF_902166105_12775 and CLOINNGCF_902166105_12780 and CLOINNGCF_902166105_12790). MetaNetX MNXR99662.
- Glycine [extracellular space] + H+ [extracellular space] -> Glycine [cytosol] + H+ [cytosol]. Glycine reversible transport via proton symport, encoded by CLOINNGCF_902166105_15130. Rhea 28899, 28900; MetaNetX MNXR100368.
- Guanine [extracellular space] <-> Guanine [cytosol]. Guanine transport, encoded by CLOINNGCF_902166105_17820. MetaNetX MNXR100465.
- Guanine [extracellular space] + H+ [extracellular space] -> Guanine [cytosol] + H+ [cytosol]. Guanine reversible transport via proton symport, encoded by CLOINNGCF_902166105_15220. MetaNetX MNXR100466.
- H2O [extracellular space] <-> H2O [cytosol]. H2O transport via diffusion, spontaneous (no gene). Rhea 29667, 29668; MetaNetX MNXR98641.
- H+ [extracellular space] + Hypoxanthine [extracellular space] -> H+ [cytosol] + Hypoxanthine [cytosol]. Hypoxanthine reversible transport via proton symport, encoded by CLOINNGCF_902166105_15220. MetaNetX MNXR100748.
- H+ [extracellular space] + Potassium [extracellular space] -> H+ [cytosol] + Potassium [cytosol]. Potassium reversible transport  via proton symport, encoded by CLOINNGCF_902166105_08445. Rhea 28490, 28491; MetaNetX MNXR100951.
- H+ [extracellular space] + Maltose [extracellular space] -> H+ [cytosol] + Maltose [cytosol]. Maltose transport in via proton symport, encoded by CLOINNGCF_902166105_16425. MetaNetX MNXR101365.
- H+ [extracellular space] + D-Mannose [extracellular space] -> H+ [cytosol] + D-Mannose [cytosol]. D mannose transport in via proton symport, encoded by CLOINNGCF_902166105_16425. MetaNetX MNXR101403.
- Ammonium [extracellular space] <-> Ammonium [cytosol]. Ammonia reversible transport, encoded by CLOINNGCF_902166105_01645. Rhea 28747, 28748; MetaNetX MNXR101950.
- Protoheme [extracellular space] <-> Protoheme [cytosol]. Heme transport, encoded by CLOINNGCF_902166105_11730. MetaNetX MNXR102625.
- H+ [extracellular space] + (R)-Pantothenate [extracellular space] -> H+ [cytosol] + (R)-Pantothenate [cytosol]. Pantothenate reversible transport via proton symport, no gene assigned. MetaNetX MNXR103053.
- H+ [extracellular space] + Spermidine [cytosol] -> H+ [cytosol] + Spermidine [extracellular space]. Spermidine transport in via proton antiport, encoded by CLOINNGCF_902166105_17635. Rhea 28735, 28736; MetaNetX MNXR104497.
- H+ [extracellular space] + Sucrose [extracellular space] -> H+ [cytosol] + Sucrose [cytosol]. Sucrose transport in via proton symport, encoded by CLOINNGCF_902166105_16425. MetaNetX MNXR104640.
- Thymine [extracellular space] <-> Thymine [cytosol]. Thymine reversible transport via facilated diffusion, encoded by CLOINNGCF_902166105_17820. MetaNetX MNXR104853.
- Uracil [extracellular space] <-> Uracil [cytosol]. Uracil transport via facilated diffusion, encoded by CLOINNGCF_902166105_17820. Rhea 27318, 27319; MetaNetX MNXR105147.
- D-Xylose [extracellular space] <-> D-Xylose [cytosol]. D xylose reversible transport, encoded by CLOINNGCF_902166105_04330 and CLOINNGCF_902166105_09655 and CLOINNGCF_902166105_09660 and CLOINNGCF_902166105_23540. MetaNetX MNXR105270.
Boundary reactions, extracellular space, both ways: L Arabinitol.
Boundary reactions, cytosol, both ways: D-Aspartate.

Genes: CLOINNGCF_902166105_12855, CLOINNGCF_902166105_05580, CLOINNGCF_902166105_12265, CLOINNGCF_902166105_06580, CLOINNGCF_902166105_15130, CLOINNGCF_902166105_12105, CLOINNGCF_902166105_01455, CLOINNGCF_902166105_11585, CLOINNGCF_902166105_12500, CLOINNGCF_902166105_12505, CLOINNGCF_902166105_12885, CLOINNGCF_902166105_12890, CLOINNGCF_902166105_12895, CLOINNGCF_902166105_15115, CLOINNGCF_902166105_16830, CLOINNGCF_902166105_23050, CLOINNGCF_902166105_23735, CLOINNGCF_902166105_18855, CLOINNGCF_902166105_03870, CLOINNGCF_902166105_03875, CLOINNGCF_902166105_11515, CLOINNGCF_902166105_11520, CLOINNGCF_902166105_04500, CLOINNGCF_902166105_06805, CLOINNGCF_902166105_10185, CLOINNGCF_902166105_05240, CLOINNGCF_902166105_05245, CLOINNGCF_902166105_16785, CLOINNGCF_902166105_03160, CLOINNGCF_902166105_04155, CLOINNGCF_902166105_13850, CLOINNGCF_902166105_22000, CLOINNGCF_902166105_04240, CLOINNGCF_902166105_05905, CLOINNGCF_902166105_14405, CLOINNGCF_902166105_19625, CLOINNGCF_902166105_12770, CLOINNGCF_902166105_12775, CLOINNGCF_902166105_12780, CLOINNGCF_902166105_12790, CLOINNGCF_902166105_17820, CLOINNGCF_902166105_15220, CLOINNGCF_902166105_08445, CLOINNGCF_902166105_16425, CLOINNGCF_902166105_01645, CLOINNGCF_902166105_11730, CLOINNGCF_902166105_17635, CLOINNGCF_902166105_04330, CLOINNGCF_902166105_09655, CLOINNGCF_902166105_09660, CLOINNGCF_902166105_23540